Cell wall biosynthesis in Acinetobacter baumannii OIFC047
Subsystem of AGORA2 Acinetobacter baumannii OIFC047, a genome-scale metabolic model of Acinetobacter baumannii OIFC047, version 2.01. It holds 34 reactions and 19 genes.

- Ethanolamine -> Acetaldehyde + Ammonium in the cytosol. Ethanolamine ammonia-lyase (EC 4.3.1.7), encoded by ACIN5047_RS14725 or ACIN5047_RS14730.
- Acetyl-CoA + D-Glucosamine 1-phosphate -> N-Acetyl-D-glucosamine 1-phosphate + CoA + H+ in the cytosol. glucosamine-1-phosphate N-acetyltransferase (EC 2.3.1.157), encoded by 903933.3.3138_5_4.peg.
- ATP + Ammonium + Undecaprenyl-diphospho-N-acetylmuramoyl-(N-acetylglucosamine)-L-alanyl-D-glutamyl-L-lysyl-D-alanyl-D-alanine -> ADP + H+ + phosphate + Undecaprenyl-diphospho-N-acetylmuramoyl-(N-acetylglucosamine)-L-alanyl-D-glutaminyl-L-lysyl-D-alanyl-D-alanine in the cytosol. glutamine synthetase (uaaAgld) (EC 6.3.1.2), encoded by ACIN5047_RS16040.
- 3-hydroxyadipyl-CoA + NAD+ -> 2 H+ + NADH + 3-Oxoadipyl-CoA in the cytosol. 3-hydroxybutyryl-CoA dehydrogenase (EC 1.1.1.157), no gene assigned.
- Glycerol 3-phosphate + fa6coa,Iso-C16:0 CoA Isohexadecanoyl-CoA <-> 1-hexadecanoyl-sn-glycerol 3-phosphate + CoA in the cytosol. Hexadecanoyl(palmitoyl)-glycerol-3-phosphate O-acyltransferase, encoded by ACIN5047_RS04590.
- D-Glucosamine 1-phosphate <-> D-Glucosamine 6-phosphate in the cytosol. phosphoglucosamine mutase (EC 5.4.2.10), encoded by 903933.3.3213_3.peg.
- Prenol-45n teichoic acid + 45 UDPglucose <-> 45 H+ + Prenol-45n teichoic acid-glucose substituted + 45 UDP in the cytosol. Polyglycerol-phosphate alpha-glucosyltransferase, encoded by ACIN5047_RS06820.
- Glycerol 3-phosphate + Stearoyl-CoA (n-C18:0CoA) -> 1-octadecanoyl-sn-glycerol 3-phosphate + CoA in the cytosol. Stearoyl-glycerol-3-phosphate O-acyltransferase, encoded by ACIN5047_RS04590.
- Glycerol 3-phosphate + Tetradecanoyl-CoA (n-C14:0CoA) <-> 1-tetradecanoyl-sn-glycerol 3-phosphate + CoA in the cytosol. Tetradecanoyl-CoA(myristoyl)-glycerol-3-phosphate O-acyltransferase, encoded by ACIN5047_RS04590.
- dTDP-4-dehydro-6-deoxy-alpha-D-glucose(2-) -> dTDP-4-dehydro-6-deoxy-L-mannose(2-) in the cytosol. DTDP-4-Dehydrorhamnose 3, 5-Epimerase (EC 5.1.3.13), encoded by ACIN5047_RS06845.
- Myristoyllipoteichoic acid (n=24), linked, unsubstituted + 24 UDPglucose <-> 24 H+ + Myristoyllipoteichoic acid (n=24), linked, glucose substituted + 24 UDP in the cytosol. Myristoyl-lipoteichoic acid synthesis n=24 linked glucose substituted, encoded by ACIN5047_RS06820.
- Palmitoyllipoteichoic acid (n=24), linked, unsubstituted + 24 UDPglucose <-> 24 H+ + Palmitoyllipoteichoic acid (n=24), linked, glucose substituted + 24 UDP in the cytosol. Palmitoyl-lipoteichoic acid synthesis n=24 linked glucose substituted, encoded by ACIN5047_RS06820.
- Stearoyllipoteichoic acid (n=24), linked, unsubstituted + 24 UDPglucose <-> 24 H+ + Stearoyllipoteichoic acid (n=24), linked, glucose substituted + 24 UDP in the cytosol. Stearoyl-lipoteichoic acsd synthesis n=24 linked glucose substituted, encoded by ACIN5047_RS06820.
- Anteisopentadecanoyllipoteichoic acid (n=24), linked, unsubstituted + 24 UDPglucose <-> Anteisopentadecanoyllipoteichoic acid (n=24), linked, glucose substituted + 24 H+ + 24 UDP in the cytosol. Anteisopentadecanoyl-lipoteichoic acid synthesis n=24 linked glucose substituted, encoded by ACIN5047_RS06820.
- Anteisoheptadecanoyllipoteichoic acid (n=24), linked, unsubstituted + 24 UDPglucose <-> Anteisoheptadecanoyllipoteichoic acid (n=24), linked, glucose substituted + 24 H+ + 24 UDP in the cytosol. Anteisoheptadecanoyl-lipoteichoic acid synthesis n=24 linked glucose substituted, encoded by ACIN5047_RS06820.
- Isotetradecanoyllipoteichoic acid (n=24), linked, unsubstituted + 24 UDPglucose <-> 24 H+ + Isotetradecanoyllipoteichoic acid (n=24), linked, glucose substituted + 24 UDP in the cytosol. Isotetradecanoyl-lipoteichoic acid synthesis n=24 linked glucose substituted, encoded by ACIN5047_RS06820.
- Isopentadecanoyllipoteichoic acid (n=24), linked, unsubstituted + 24 UDPglucose <-> 24 H+ + Isopentadecanoyllipoteichoic acid (n=24), linked, glucose substituted + 24 UDP in the cytosol. Isopentadecanoyl-lipoteichoic acid synthesis n=24 linked glucose substituted, encoded by ACIN5047_RS06820.
- Isohexadecanoyllipoteichoic acid (n=24), linked, unsubstituted + 24 UDPglucose <-> 24 H+ + Isohexadecanoyllipoteichoic acid (n=24), linked, glucose substituted + 24 UDP in the cytosol. Isohexadecanoyl-lipoteichoic acid synthesis n=24 linked glucose substituted, encoded by ACIN5047_RS06820.
- Isoheptadecanoyllipoteichoic acid (n=24), linked, unsubstituted + 24 UDPglucose <-> 24 H+ + Isoheptadecanoyllipoteichoic acid (n=24), linked, glucose substituted + 24 UDP in the cytosol. Isoheptadecanoyl-lipoteichoic acid synthesis n=24 linked glucose substituted, encoded by ACIN5047_RS06820.
- H+ + NADPH + UDP-N-acetyl-3-O-(1-carboxyvinyl)-D-glucosamine -> NADP+ + UDP-N-acetylmuramate in the cytosol. UDP-N-acetylenolpyruvoylglucosamine reductase (EC 1.1.1.158), encoded by ACIN5047_RS11750.
- L-alanine + ATP + UDP-N-acetylmuramate -> ADP + H+ + phosphate + UDP-N-acetylmuramoyl-L-alanine in the cytosol. UDP-N-acetylmuramoyl-L-alanine synthetase (EC 6.3.2.8), encoded by ACIN5047_RS19960.
- ATP + D-Glutamate + UDP-N-acetylmuramoyl-L-alanine -> ADP + H+ + phosphate + UDP-N-acetylmuramoyl-L-alanyl-D-glutamate in the cytosol. UDP-N-acetylmuramoyl-L-alanyl-D-glutamate synthetase (EC 6.3.2.9), encoded by ACIN5047_RS20585.
- meso-2,6-Diaminoheptanedioate + ATP + UDP-N-acetylmuramoyl-L-alanyl-D-glutamate -> ADP + H+ + phosphate + UDP-N-acetylmuramoyl-L-alanyl-D-gamma-glutamyl-meso-2,6-diaminopimelate in the cytosol. UDP-N-acetylmuramoyl-L-alanyl-D-glutamyl-meso-2,6-diaminopimelate synthetase (EC 6.3.2.13), encoded by ACIN5047_RS18455.
- D-Alanyl-D-alanine + ATP + UDP-N-acetylmuramoyl-L-alanyl-D-gamma-glutamyl-meso-2,6-diaminopimelate -> ADP + H+ + phosphate + UDP-N-acetylmuramoyl-L-alanyl-D-glutamyl-meso-2,6-diaminopimeloyl-D-alanyl-D-alanine in the cytosol. UDP-N-acetylmuramoyl-L-alanyl-D-glutamyl-meso-2,6-diaminopimeloyl-D-alanyl-D-alanine synthetase (EC 6.3.2.15), no gene assigned.
- Undecaprenyl phosphate + UDP-N-acetylmuramoyl-L-alanyl-D-glutamyl-meso-2,6-diaminopimeloyl-D-alanyl-D-alanine -> Undecaprenyl-diphospho-N-acetylmuramoyl-L-alanyl-D-glutamyl-meso-2,6-diaminopimeloyl-D-alanyl-D-alanine + UMP in the cytosol. phospho-N-acetylmuramoyl-pentapeptide-transferase (meso-2,6-diaminopimelate) (EC 2.7.8.13), encoded by ACIN5047_RS18465.
- UDP-N-acetyl-alpha-D-glucosamine(2-) + Undecaprenyl-diphospho-N-acetylmuramoyl-L-alanyl-D-glutamyl-meso-2,6-diaminopimeloyl-D-alanyl-D-alanine -> H+ + Undecaprenyl-diphospho-N-acetylmuramoyl-(N-acetylglucosamine)-L-ala-D-glu-meso-2,6-diaminopimeloyl-D-ala-D-ala + UDP in the cytosol. UDP-N-acetylglucosamine-N-acetylmuramyl-(pentapeptide)pyrophosphoryl-undecaprenol N-acetylglucosamine transferase (EC 2.4.1.227), encoded by ACIN5047_RS19955.
- ATP + Ammonium + Undecaprenyl-diphospho-N-acetylmuramoyl-(N-acetylglucosamine)-L-ala-D-glu-meso-2,6-diaminopimeloyl-D-ala-D-ala -> ADP + H+ + phosphate + Undecaprenyl-diphospho-N-acetylmuramoyl-(N-acetylglucosamine)-L-alanyl-D-glutaminyl-meso-2,6-diaminopimeloyl-D-alanyl-D-alanine in the cytosol. glutamine synthetase (uaagmda) (EC 6.3.1.2), encoded by ACIN5047_RS16040.
- Peptidoglycan polymer (n-1 subunits) + H+ + Undecaprenyl-diphospho-N-acetylmuramoyl-(N-acetylglucosamine)-L-ala-D-glu-meso-2,6-diaminopimeloyl-D-ala-D-ala -> Peptidoglycan polymer (n subunits) + CO2 + Undecaprenyl diphosphate in the cytosol. Peptidoglycan subunit synthesis, encoded by ACIN5047_RS15665 or ACIN5047_RS18480.
- H2O + Undecaprenyl diphosphate -> H+ + phosphate + Undecaprenyl phosphate in the cytosol. undecaprenyl-diphosphatase (EC 3.6.1.27), encoded by ACIN5047_RS07490.
- UDP-N-acetylmuramoyl-L-alanyl-gamma-D-glutamyl-L-lysyl-D-alanyl-D-alanine + Undecaprenyl phosphate -> Undecaprenyl-diphospho-N-acetylmuramoyl-L-alanyl-gamma-D-glutamyl-L-lysyl-D-alanyl-D-alanine + UMP in the cytosol. phospho-N-acetylmuramoyl-pentapeptide-transferase (gamma-glutamate) (EC 2.7.8.13), encoded by ACIN5047_RS18465.
- Undecaprenyl-diphospho-N-acetylmuramoyl-L-alanyl-gamma-D-glutamyl-L-lysyl-D-alanyl-D-alanine + UDP-N-acetyl-alpha-D-glucosamine(2-) -> H+ + Undecaprenyl-diphospho-N-acetylmuramoyl-(N-acetylglucosamine)-L-alanyl-gamma-D-glutamyl-L-lysyl-D-alanyl-D-alanine + UDP in the cytosol. UDP-N-acetylglucosamine-N-acetylmuramyl-(pentapeptide)pyrophosphoryl-undecaprenol N-acetylglucosamine transferase (EC 2.4.1.227), encoded by ACIN5047_RS19955.
- ATP + Ammonium + Undecaprenyl-diphospho-N-acetylmuramoyl-(N-acetylglucosamine)-L-alanyl-gamma-D-glutamyl-L-lysyl-D-alanyl-D-alanine -> ADP + H+ + phosphate + Undecaprenyl-diphospho-N-acetylmuramoyl-(N-acetylglucosamine)-L-alanyl-D-isoglutaminyl-L-lysyl-D-alanyl-D-alanine in the cytosol. glutamine synthetase (uaaGgla) (EC 6.3.1.2), encoded by ACIN5047_RS16040.
- Farnesyl diphosphate + 8 Isopentenyl diphosphate -> 8 Diphosphate + Undecaprenyl diphosphate in the cytosol. Undecaprenyl diphosphate synthase (EC 2.5.1.31), encoded by ACIN5047_RS18865.
- 2-Octaprenyl-6-methoxy-1,4-benzoquinone + S-Adenosyl-L-methionine -> 2-Octaprenyl-3-methyl-6-methoxy-1,4-benzoquinone + S-Adenosyl-L-homocysteine + H+ in the cytosol. URFGTT (EC 2.1.1.-), encoded by 903933.3.1285_13.peg.

Genes: ACIN5047_RS14725, ACIN5047_RS14730, 903933.3.3138_5_4.peg, ACIN5047_RS16040, ACIN5047_RS04590, ACIN5047_RS18465, ACIN5047_RS15665, ACIN5047_RS18480, 903933.3.3213_3.peg, ACIN5047_RS06820, ACIN5047_RS06845, ACIN5047_RS18455, ACIN5047_RS19955, ACIN5047_RS20585, ACIN5047_RS19960, ACIN5047_RS11750, ACIN5047_RS07490, ACIN5047_RS18865, 903933.3.1285_13.peg